Lactobacillus crispatus strain UMNLC13 (Tjmoutinho/Lactobacillus): Pyruvate metabolism
Organism: Lactobacillus crispatus
8 reactions and 8 genes.
The model file names no subsystems; reactions are grouped by the subsystem or pathway that their identifiers have in BiGG, VMH, KEGG or MetaCyc, so a group may be only a fragment of its pathway.

- 2 Cytochrome c3+ + D-Lactate ⇌ Pyruvate + 2 H+ + 2 Cytochrome c2+ in the cytosol. (R)-Lactate:ferricytochrome-c 2-oxidoreductase (EC 1.1.2.4), encoded by 47770__SBML_DOTMSBML_DOT__peg_._1058.
- O2 + Phosphate + Pyruvate + H+ → CO2 + H2O2 + Acetylphosphate in the cytosol. Pyruvate:oxygen 2-oxidoreductase (phosphorylating) (EC 1.2.3.3), encoded by 47770__SBML_DOTMSBML_DOT__peg_._445.
- H2O + ATP + Pyruvate → Phosphate + AMP + Phosphoenolpyruvate + 3 H+ in the cytosol. ATP:pyruvate,water phosphotransferase (EC 2.7.9.2), encoded by 47770__SBML_DOTMSBML_DOT__peg_._878.
- Phosphate + Oxaloacetate + H+ ⇌ H2O + CO2 + Phosphoenolpyruvate in the cytosol. phosphate:oxaloacetate carboxy-lyase (adding phosphate;phosphoenolpyruvate-forming) (EC 4.1.1.31), encoded by 47770__SBML_DOTMSBML_DOT__peg_._1925.
- NAD + D-Lactate ⇌ NADH + Pyruvate + H+ in the cytosol. (R)-Lactate:NAD+ oxidoreductase (EC 1.1.1.28), encoded by 47770__SBML_DOTMSBML_DOT__peg_._1058 or 47770__SBML_DOTMSBML_DOT__peg_._1058.
- 2 Cytochrome c3+ + L-Lactate ⇌ Pyruvate + 2 H+ + 2 Cytochrome c2+ in the cytosol. (S)-Lactate:ferricytochrome-c 2-oxidoreductase (EC 1.1.2.3), encoded by 47770__SBML_DOTMSBML_DOT__peg_._1227 or 47770__SBML_DOTMSBML_DOT__peg_._908 or 47770__SBML_DOTMSBML_DOT__peg_._960.
- Oxaloacetate + H+ → CO2 + Pyruvate in the cytosol. oxaloacetate carboxy-lyase (pyruvate-forming) (EC 1.1.1.38, 1.1.1.40, 4.1.1.112), encoded by 47770__SBML_DOTMSBML_DOT__peg_._1654.
- H2O + NAD + 2-Oxopropanal → NADH + Pyruvate + 2 H+ in the cytosol. Pyruvaldehyde:NAD+ oxidoreductase (EC 1.2.1.22, 1.2.1.23, 1.2.1.3), no gene assigned.